Glycosylphosphatidylinositol (GPI)-anchor biosynthesis in Homo sapiens
Subsystem of blankName (saracardoso/Metabolic_Models), a genome-scale metabolic model of Homo sapiens. It holds 29 reactions and 25 genes.

1. MAR08379, EC 2.4.1.198
   PI pool + UDP-N-acetylglucosamine → H+ + N-acetyl-D-glucosaminylphosphatidylinositol + UDP  (cytosol)
   Genes: (PIGQ and PIGH and PIGC and PIGA) or HERC3 or PYURF or PIGP or PIGY
   KEGG R05916; MetaNetX MNXR102820

2. MAR08380, EC 3.5.1.89
   H2O + N-acetyl-D-glucosaminylphosphatidylinositol → 6-(alpha-D-glucosaminyl)-1-phosphatidyl-1D-myo-inositol + acetate  (cytosol)
   Genes: PIGL
   KEGG R05917; MetaNetX MNXR95257

3. MAR08381, EC 2.3.-.-
   6-(alpha-D-glucosaminyl)-1-phosphatidyl-1D-myo-inositol + palmitoyl-CoA → CoA + glucosaminyl-acylphosphatidylinositol  (cytosol)
   Genes: PIGW
   KEGG R05918; MetaNetX MNXR100415

4. MAR07185, EC 2.4.1.198
   PI pool + UDP-N-acetylglucosamine → H+ + N-acetyl-D-glucosaminylphosphatidylinositol + UDP  (endoplasmic reticulum)
   Genes: (PIGQ and PIGH and PIGC and PIGA) or HERC3 or PYURF or PIGP or PIGY
   KEGG R05916; MetaNetX MNXR109940 Closed in the default model.

5. MAR07186, EC 3.5.1.89
   H2O + N-acetyl-D-glucosaminylphosphatidylinositol → 6-(alpha-D-glucosaminyl)-1-phosphatidyl-1D-myo-inositol + acetate  (endoplasmic reticulum)
   Genes: PIGL
   KEGG R05917; MetaNetX MNXR109941 Closed in the default model.

6. MAR07187, EC 2.3.-.-
   6-(alpha-D-glucosaminyl)-1-phosphatidyl-1D-myo-inositol + palmitoyl-CoA → CoA + glucosaminyl-acylphosphatidylinositol  (endoplasmic reticulum)
   Genes: PIGW
   KEGG R05918; MetaNetX MNXR109942 Closed in the default model.

7. MAR08383, EC 2.4.1.-
   dolichyl-phosphate-D-mannose + glucosaminyl-acylphosphatidylinositol → dolichyl-phosphate + H+ + mgacpail heparan sulfate  (endoplasmic reticulum)
   Genes: PIGM and PIGX
   KEGG R05919; MetaNetX MNXR100422, MNXR109943

8. MAR08384, EC 2.4.1.-
   dolichyl-phosphate-D-mannose + mgacpail heparan sulfate → dolichyl-phosphate + H+ + m2gacpail heparan sulfate  (endoplasmic reticulum)
   Genes: PIGV
   KEGG R05921; MetaNetX MNXR100490, MNXR109945

9. MAR08385, EC 2.4.1.-
   dolichyl-phosphate-D-mannose + m2gacpail heparan sulfate → dolichyl-phosphate + H+ + m3gacpail heparan sulfate  (endoplasmic reticulum)
   Genes: PIGB
   KEGG R05922; MetaNetX MNXR100499, MNXR109946

10. MAR08393
   m3gacpail heparan sulfate + PE-LD pool → 1,2-diacylglycerol-LD-PE pool + em3gacpail heparan sulfate  (endoplasmic reticulum)
   Genes: PIGF or PIGO or PIGG
   KEGG R08107; MetaNetX MNXR100501, MNXR111686

11. MAR08395
   em3gacpail heparan sulfate + PE-LD pool → 1,2-diacylglycerol-LD-PE pool + emem2gacpail heparan sulfate  (endoplasmic reticulum)
   Genes: PIGF or PIGG Closed in the default model.

12. MAR08399, EC 2.7.-.-
   emem2gacpail heparan sulfate + PE-LD pool → 1,2-diacylglycerol-LD-PE pool + gpi heparan sulfate  (endoplasmic reticulum)
   Genes: PIGN Closed in the default model.

13. MAR08404
   glycophosphatidylinositol-(GPI)-anchored-protein-precursor + gpi heparan sulfate → gpi_prot heparan sulfate + gpi_sig  (endoplasmic reticulum)
   Genes: PIGS and PIGU and PIGT and PIGK and GPAA1
   MetaNetX MNXR100539

14. MAR08405, EC 3.1.-.-
   gpi_prot heparan sulfate + H2O → dgpi_prot heparan sulfate + H+ + palmitate  (endoplasmic reticulum)
   Genes: PGAP1
   MetaNetX MNXR100419

15. MAR08397, EC 2.7.-.-
   em3gacpail heparan sulfate + PE-LD pool → 1,2-diacylglycerol-LD-PE pool + em2emgacpail heparan sulfate  (endoplasmic reticulum)
   Genes: PIGN

16. MAR08390, EC 2.4.1.-
   dolichyl-phosphate-D-mannose + em2emgacpail heparan sulfate → dolichyl-phosphate + H+ + mem2emgacpail heparan sulfate  (endoplasmic reticulum)
   Genes: PIGZ
   MetaNetX MNXR100530

17. MAR08407
   glycophosphatidylinositol-(GPI)-anchored-protein-precursor + mem2emgacpail heparan sulfate → gpi_sig + mem2emgacpail_prot heparan sulfate  (endoplasmic reticulum)
   Genes: PIGS and PIGU and PIGT and PIGK and GPAA1
   MetaNetX MNXR101316

18. MAR08398
   em2emgacpail heparan sulfate + PE-LD pool → 1,2-diacylglycerol-LD-PE pool + gpi heparan sulfate  (endoplasmic reticulum)
   Genes: PIGF or PIGG
   MetaNetX MNXR100527

19. MAR08402
   em2emgacpail heparan sulfate + glycophosphatidylinositol-(GPI)-anchored-protein-precursor → em2emgacpail_prot heparan sulfate + gpi_sig  (endoplasmic reticulum)
   Genes: PIGS and PIGU and PIGT and PIGK and GPAA1

20. MAR08403, EC 3.1.-.-
   em2emgacpail_prot heparan sulfate + H2O → dem2emgacpail_prot heparan sulfate + H+ + palmitate  (endoplasmic reticulum)
   Genes: PGAP1
   MetaNetX MNXR100417

21. MAR08394, EC 2.7.-.-
   m3gacpail heparan sulfate + PE-LD pool → 1,2-diacylglycerol-LD-PE pool + m2emgacpail heparan sulfate  (endoplasmic reticulum)
   Genes: PIGN
   MetaNetX MNXR100503 Closed in the default model.

22. MAR08389, EC 2.4.1.-
   dolichyl-phosphate-D-mannose + m2emgacpail heparan sulfate → dolichyl-phosphate + H+ + m3emgacpail heparan sulfate  (endoplasmic reticulum)
   Genes: PIGZ
   MetaNetX MNXR100521 Closed in the default model.

23. MAR08401
   m3emgacpail heparan sulfate + PE-LD pool → 1,2-diacylglycerol-LD-PE pool + mem2emgacpail heparan sulfate  (endoplasmic reticulum)
   Genes: PIGF or PIGO or PIGG
   MetaNetX MNXR101318 Closed in the default model.

24. MAR08396
   m2emgacpail heparan sulfate + PE-LD pool → 1,2-diacylglycerol-LD-PE pool + em2emgacpail heparan sulfate  (endoplasmic reticulum)
   Genes: PIGF or PIGO or PIGG
   MetaNetX MNXR100518 Closed in the default model.

25. MAR08406
   glycophosphatidylinositol-(GPI)-anchored-protein-precursor + m3gacpail heparan sulfate → gpi_sig + m3gacpail_prot heparan sulfate  (endoplasmic reticulum)
   Genes: PIGS and PIGU and PIGT and PIGK and GPAA1
   MetaNetX MNXR101312

26. MAR08392, EC 2.7.-.-
   m2gacpail heparan sulfate + PE-LD pool → 1,2-diacylglycerol-LD-PE pool + memgacpail heparan sulfate  (endoplasmic reticulum)
   Genes: PIGN
   KEGG R05920; MetaNetX MNXR100496, MNXR109944 Closed in the default model.

27. MAR08388, EC 2.4.1.-
   dolichyl-phosphate-D-mannose + memgacpail heparan sulfate → dolichyl-phosphate + H+ + m2emgacpail heparan sulfate  (endoplasmic reticulum)
   Genes: PIGB
   MetaNetX MNXR96318 Closed in the default model.

28. MAR08391, EC 2.7.-.-
   mgacpail heparan sulfate + PE-LD pool → 1,2-diacylglycerol-LD-PE pool + emgacpail heparan sulfate  (endoplasmic reticulum)
   Genes: PIGN
   MetaNetX MNXR100486 Closed in the default model.

29. MAR08387, EC 2.4.1.-
   dolichyl-phosphate-D-mannose + emgacpail heparan sulfate → dolichyl-phosphate + H+ + memgacpail heparan sulfate  (endoplasmic reticulum)
   Genes: PIGV
   MetaNetX MNXR100516 Closed in the default model.

Genes: PIGQ, PIGH, PIGC, PIGA, HERC3, PYURF, PIGP, PIGY, PIGL, PIGW, PIGM, PIGX, PIGV, PIGB, PIGZ, PIGN, PIGF, PIGO, PIGG, PIGS, PIGU, PIGT, PIGK, GPAA1, PGAP1